Cardiolipin Biosynthesis CL(18:0/18:1(9Z)/18:3(6Z,9Z,12Z)/20:3(8Z,11Z,14Z)) (SMP0084488, PW085506)

Organism: Caenorhabditis elegans
Category: Metabolite Pathway / Metabolic

Summary
Cardiolipin (CL) is an important component of the inner mitochondrial membrane where it constitutes about 20% of the total lipid composition. It is essential for the optimal function of numerous enzymes that are involved in mitochondrial energy metabolism (Wikipedia). Cardiolipin biosynthesis occurs mainly in the mitochondria, but there also exists an alternative synthesis route for CDP-diacylglycerol that takes place in the endoplasmic reticulum. This second route may supplement this pathway. All membrane-localized enzymes are coloured dark green in the image. First, dihydroxyacetone phosphate (or glycerone phosphate) from glycolysis is used by the cytosolic enzyme glycerol-3-phosphate dehydrogenase [NAD(+)] to synthesize sn-glycerol 3-phosphate. Second, the mitochondrial outer membrane enzyme glycerol-3-phosphate acyltransferase esterifies an acyl-group to the sn-1 position of sn-glycerol 3-phosphate to form 1-acyl-sn-glycerol 3-phosphate (lysophosphatidic acid or LPA). Third, the enzyme 1-acyl-sn-glycerol-3-phosphate acyltransferase converts LPA into phosphatidic acid (PA or 1,2-diacyl-sn-glycerol 3-phosphate) by esterifying an acyl-group to the sn-2 position of the glycerol backbone. PA is then transferred to the inner mitochondrial membrane to continue cardiolipin synthesis. Fourth, magnesium-dependent phosphatidate cytidylyltransferase catalyzes the conversion of PA into CDP-diacylglycerol. Fifth, CDP-diacylglycerol--glycerol-3-phosphate 3-phosphatidyltransferase synthesizes phosphatidylglycerophosphate (PGP). Sixth, phosphatidylglycerophosphatase and protein-tyrosine phosphatase dephosphorylates PGP to form phosphatidylglycerol (PG). Last, cardiolipin synthase catalyzes the synthesis of cardiolipin by transferring a phosphatidyl group from a second CDP-diacylglycerol to PG.

Reactions
1. NADH + Dihydroxyacetone phosphate + Hydrogen Ion => NAD + Glycerol 3-phosphate; catalyst: Glycerol-3-phosphate dehydrogenase [NAD(+)], cytoplasmic (gpdh-2)
2. Stearoyl-CoA + Glycerol 3-phosphate => Coenzyme A + LPA(18:0/0:0); catalyst: Probable glycerol-3-phosphate acyltransferase, mitochondrial (acl-6)
3. LPA(18:0/0:0) + Oleoyl-CoA => Coenzyme A + PA(18:0/18:1(9Z)); catalyst: Putative 1-acyl-sn-glycerol-3-phosphate acyltransferase acl-1 (acl-1)
4. Transport: PA(18:0/18:1(9Z)) [Mitochondrial Outer Membrane] => PA(18:0/18:1(9Z)) [Mitochondrial Inner Membrane]
5. Cytidine triphosphate + PA(18:0/18:1(9Z)) => CDP-DG(18:0/18:1(9Z)) + Pyrophosphate; catalyst: Phosphatidate cytidylyltransferase (cdgs-1); EC 2.7.7.41
6. CDP-DG(18:0/18:1(9Z)) + Glycerol 3-phosphate => Cytidine monophosphate + PGP(18:0/18:1(9Z)); catalyst: CDP-diacylglycerol--glycerol-3-phosphate 3-phosphatidyltransferase (pgs-1); EC 2.7.8.5
7. Water + PGP(18:0/18:1(9Z)) => PG(18:0/18:1(9Z)) + Phosphate; catalyst: Uncharacterized protein (F13D11.3)
8. PG(18:0/18:1(9Z)) + CDP-DG(18:3(6Z,9Z,12Z)/20:3(8Z,11Z,14Z)) => Cytidine monophosphate + CL(18:0/18:1(9Z)/18:3(6Z,9Z,12Z)/20:3(8Z,11Z,14Z)); catalyst: Probable cardiolipin synthase (CMP-forming) (crls-1)

Linked pathways
Glycolysis via Dihydroxyacetone phosphate

Proteins
Probable glycerol-3-phosphate dehydrogenase 2 (gpdh-2, P34517); Probable cardiolipin synthase (CMP-forming) (crls-1, O01916); Uncharacterized protein (F13D11.3, Q19388); CDP-diacylglycerol--glycerol-3-phosphate 3-phosphatidyltransferase (pgs-1, Q9BL79); Phosphatidate cytidylyltransferase (cdgs-1, P53439); Putative 1-acyl-sn-glycerol-3-phosphate acyltransferase acl-1 (acl-1, Q93841); Probable glycerol-3-phosphate acyltransferase, mitochondrial (acl-6, Q22949)

Metabolites
CDP-DG(18:0/18:1(9Z)); CDP-DG(18:3(6Z,9Z,12Z)/20:3(8Z,11Z,14Z)); CL(18:0/18:1(9Z)/18:3(6Z,9Z,12Z)/20:3(8Z,11Z,14Z)); Coenzyme A; Cytidine monophosphate; Cytidine triphosphate; Dihydroxyacetone phosphate; Glycerol 3-phosphate; Hydrogen Ion; LPA(18:0/0:0); NAD; NADH; Oleoyl-CoA; PA(18:0/18:1(9Z)); PG(18:0/18:1(9Z)); PGP(18:0/18:1(9Z)); Phosphate; Pyrophosphate; Stearoyl-CoA; Water

References
PMID 22409430, PMID 28978773, PMID 26121959, PMID 7906398, PMID 9851916, PMID 24449268